One subsystem of 16bestgem Thalassiosira pseudonana, a genome-scale metabolic model of Thalassiosira pseudonana: 4 reactions and 6 genes.

reaction | equation | compartment | EC | gene rule | PMID
5-Phospho-D-ribosylamine:glycine ligase (ADP-forming) | 5-phospho-β-D-ribosylamine + ATP + glycine => H+ + ADP + phosphate + N1-(5-phospho-β-D-ribosyl)glycinamide | cytosol | - | (THAPSDRAFT_20580) or (THAPSDRAFT_262478) | -
2-(Formamido)-N1-(5-phosphoribosyl)acetamidine cyclo-ligase | ATP + 2-(formamido)-N1-(5-phospho-β-D-ribosyl)acetamidine => H+ + ADP + phosphate + 5-amino-1-(5-phospho-β-D-ribosyl)imidazole | cytosol | - | (THAPSDRAFT_20580) or (THAPSDRAFT_262478) | -
phosphoribosylformylglycinamidine synthase | N2-formyl-N1-(5-phospho-β-D-ribosyl)glycinamide + ATP + L-glutamine + H2O => H+ + L-glutamate + ADP + phosphate + 2-(formamido)-N1-(5-phospho-β-D-ribosyl)acetamidine | cytosol | - | (THAPSDRAFT_37819) or (THAPSDRAFT_30301) | -
glutamine phosphoribosylpyrophosphate amidotransferase | 5-phospho-β-D-ribosylamine + diphosphate + L-glutamate <=> 5-phospho-α-D-ribose 1-diphosphate + L-glutamine + H2O | cytosol | - | (THAPSDRAFT_23086) or (THAPSDRAFT_39075) | -

Genes: THAPSDRAFT_20580, THAPSDRAFT_262478, THAPSDRAFT_37819, THAPSDRAFT_30301, THAPSDRAFT_23086, THAPSDRAFT_39075

Subsystem: superpathway of 5-aminoimidazole ribonucleotide biosynthesis